blankName (saracardoso/Metabolic_Models): Glutathione metabolism
Organism: Homo sapiens
17 reactions and 33 genes.

reaction | equation | compartment | EC | gene rule | PMID
MAR03933 | formylglutathione + H+ + NADH <=> hydroxymethylglutathione + NAD+ | cytosol | 1.1.1.284 | ADH5 | 18288723
MAR03937 | formylglutathione + H2O => formate + GSH + H+ | cytosol | 3.1.2.12 | ESD | 18288723
MAR04116 | 2 GSH + H2O2 => GSSG + 2 H2O | cytosol | 1.11.1.9, 1.11.1.15 | GPX7 or PRDX1 or PRDX6 or PRDX5 or GPX8 or PRDX3 or GPX4 or PRDX2 or GPX2 or GPX6 or GPX3 or GPX5 or GPX1 | 12427732, 2229017, 25178, 28781, 4209402, 6882790, 7437054 Closed in the default model.
MAR03868 | GSSG + H+ + NADH => 2 GSH + NAD+ | cytosol | 1.8.1.7 | GSR | 10781871, 12821209, 237878, 31912, 4380255, 8981046, 9621574
MAR04175 | GSH + H2O => cys-gly + glutamate | cytosol | 2.3.2.2, 3.4.11.4 | GGT5 or GGT1 or GGTLC2 or GGT7 or GGT2P or GGT6 or GGTLC3 | 1968061, 3511062 Closed in the default model.
MAR04328 | cys-gly + H2O => cysteine + glycine | cytosol | 3.4.11.1, 3.4.11.2 | LAP3 or NPEPPS or ANPEP | 16189153, 9751082
MAR04324 | ATP + cysteine + glutamate => ADP + gamma-glutamyl-cysteine + H+ + Pi | cytosol | 6.3.2.2 | GCLC and GCLM | 10218110, 10978506
MAR04326 | ATP + gamma-glutamyl-cysteine + glycine => ADP + GSH + H+ + Pi | cytosol | 6.3.2.3 | GSS | 10978506, 11080313, 2888673
MAR08769 | alanine [cytosol] + GSH [cytosol] => (5-L-glutamyl)-L-amino acid [extracellular] + cys-gly [extracellular] | several | 2.3.2.2 | GGT5 or GGT1 or GGTLC2 or GGT7 or GGT2P or GGTLC1 or GGT6 | -
MAR08770 | (5-L-glutamyl)-L-amino acid [extracellular] => 5-oxoproline [cytosol] + alanine [cytosol] | several | 2.3.2.4 | GGCT or GGACT | -
MAR03889 | 5-oxoproline + ATP + 2 H2O => ADP + glutamate + H+ + Pi | cytosol | 3.5.2.9 | OPLAH | 10078874, 9516961 Closed in the default model.
MAR04329 | cys-gly + H2O => cysteine + glycine | extracellular | 3.4.11.1, 3.4.11.2 | LAP3 or NPEPPS or ANPEP | 16189153, 9751082
MAR04708 | gamma-glutamyl-cysteine => 5-oxoproline + cysteine | cytosol | 2.3.2.4 | GGCT or GGACT | 6137189
MAR04120 | 2 GSH + H2O2 => GSSG + 2 H2O | extracellular | 1.11.1.9, 1.11.1.15 | GPX7 or PRDX1 or PRDX6 or PRDX5 or GPX8 or PRDX3 or GPX4 or PRDX2 or GPX2 or GPX6 or GPX3 or GPX5 or GPX1 | 12427732, 2229017, 25178, 28781, 4209402, 6882790, 7437054 Closed in the default model.
MAR04176 | GSH + H2O => cys-gly + glutamate | extracellular | 2.3.2.2, 3.4.11.4 | GGT5 or GGT1 or GGTLC2 or GGT7 or GGT2P or GGT6 or GGTLC3 | 1968061, 3511062 Closed in the default model.
MAR03869 | GSSG + H+ + NADH => 2 GSH + NAD+ | mitochondria | 1.8.1.7 | GSR | 10781871, 12821209, 237878, 31912, 4380255, 8981046, 9621574
MAR04121 | 2 GSH + H2O2 => GSSG + 2 H2O | mitochondria | 1.11.1.9, 1.11.1.15 | GPX7 or PRDX1 or PRDX6 or PRDX5 or GPX8 or PRDX3 or GPX4 or PRDX2 or GPX2 or GPX6 or GPX3 or GPX5 or GPX1 | 12427732, 2229017, 25178, 28781, 4209402, 6882790, 7437054 Closed in the default model.